Pathway: Pyruvate metabolism - Gordonia sp. YC-JH1
KEGG pathway goc00620
Organism: Gordonia sp. YC-JH1 (Prokaryotes > Bacteria > Actinomycetota > Gordonia)
Projected from a reference pathway through KEGG orthologs, so not all of it need apply to this organism.
Class: Metabolism > Carbohydrate metabolism

## Pyruvate oxidation, pyruvate => acetyl-CoA (module M00307, complete in this genome)
1. Pyruvate + Thiamin diphosphate => 2-(alpha-Hydroxyethyl)thiamine diphosphate. Pyruvate + Thiamin diphosphate <=> 2-(alpha-Hydroxyethyl)thiamine diphosphate + CO2 (R00014, EC 1.2.4.1). Catalysed by pyruvate dehydrogenase E1 component: aceE (CXX93_10335).
2. 2-(alpha-Hydroxyethyl)thiamine diphosphate + Enzyme N6-(lipoyl)lysine <=> [Dihydrolipoyllysine-residue acetyltransferase] S-acetyldihydrolipoyllysine + Thiamin diphosphate (R03270, EC 1.2.4.1). Catalysed by pyruvate dehydrogenase E1 component: aceE.
3. [Dihydrolipoyllysine-residue acetyltransferase] S-acetyldihydrolipoyllysine <=> Acetyl-CoA + Enzyme N6-(dihydrolipoyl)lysine. Acetyl-CoA + Enzyme N6-(dihydrolipoyl)lysine <=> CoA + [Dihydrolipoyllysine-residue acetyltransferase] S-acetyldihydrolipoyllysine (R02569, EC 2.3.1.12). Catalysed by pyruvate dehydrogenase E2 component (dihydrolipoyllysine-residue acetyltransferase): sucB (CXX93_10580).
* Alternative to steps 1-3: Pyruvate => Acetyl-CoA. Pyruvate + CoA + NAD+ <=> Acetyl-CoA + CO2 + NADH + H+ (R00209, EC 1.2.1.104). Catalysed by pyruvate dehydrogenase E1 component: aceE; dihydrolipoyl dehydrogenase: lpdA (CXX93_00670); pyruvate dehydrogenase E2 component (dihydrolipoyllysine-residue acetyltransferase): sucB.
4. Enzyme N6-(dihydrolipoyl)lysine <=> Enzyme N6-(lipoyl)lysine. Enzyme N6-(dihydrolipoyl)lysine + NAD+ <=> Enzyme N6-(lipoyl)lysine + NADH + H+ (R07618, EC 1.8.1.4). Catalysed by dihydrolipoyl dehydrogenase: lpdA.

## Phosphate acetyltransferase-acetate kinase pathway, acetyl-CoA => acetate (module M00579, complete in this genome)
1. Acetyl-CoA <=> Acetyl phosphate. Acetyl-CoA + Orthophosphate <=> CoA + Acetyl phosphate (R00230, EC 2.3.1.8). Catalysed by phosphate acetyltransferase: CXX93_01070.
2. Acetyl phosphate <=> Acetate. ATP + Acetate <=> ADP + Acetyl phosphate (R00315, EC 2.7.2.1). Catalysed by acetate kinase: CXX93_01065.

## Further reactions
* Phosphoenolpyruvate => Oxaloacetate. Orthophosphate + Oxaloacetate <=> H2O + Phosphoenolpyruvate + CO2 (R00345, EC 4.1.1.31). Catalysed by phosphoenolpyruvate carboxylase: CXX93_12935.
* Phosphoenolpyruvate => Pyruvate. ATP + Pyruvate <=> ADP + Phosphoenolpyruvate (R00200, EC 2.7.1.40). Catalysed by pyruvate kinase: pyk (CXX93_11175).
* Acetyl phosphate => Acetate. Acetyl phosphate + H2O <=> Acetate + Orthophosphate (R00317, EC 3.6.1.7). Catalysed by acylphosphatase: CXX93_14440.
* Acetate <=> Acetyl adenylate. ATP + Acetate <=> Diphosphate + Acetyl adenylate (R00316, EC 6.2.1.1). Catalysed by acetyl-CoA synthetase: acs (CXX93_04495), CXX93_05930.
* Acetyl adenylate <=> Acetyl-CoA. Acetyl adenylate + CoA <=> AMP + Acetyl-CoA (R00236, EC 6.2.1.1). Catalysed by acetyl-CoA synthetase: acs, CXX93_05930.
* Acetyl-CoA => Acetoacetyl-CoA. 2 Acetyl-CoA <=> CoA + Acetoacetyl-CoA (R00238, EC 2.3.1.9). Catalysed by acetyl-CoA C-acetyltransferase: CXX93_00515, CXX93_00975, CXX93_01165, CXX93_01360, CXX93_03620, CXX93_04010, CXX93_08325, CXX93_15010, CXX93_15300, CXX93_16735.
* Acetyl-CoA => (S)-Malate. (S)-Malate + CoA <=> Acetyl-CoA + H2O + Glyoxylate (R00472, EC 2.3.3.9). Catalysed by malate synthase: CXX93_11915.
* (S)-Malate <=> Pyruvate. (S)-Malate + NAD+ <=> Pyruvate + CO2 + NADH + H+ (R00214, EC 1.1.1.38). Catalysed by malate dehydrogenase (oxaloacetate-decarboxylating): CXX93_04965.
* Pyruvate => Oxaloacetate. ATP + Pyruvate + HCO3- <=> ADP + Orthophosphate + Oxaloacetate (R00344, EC 6.4.1.1). Catalysed by pyruvate carboxylase: CXX93_11280, CXX93_15850.
* Pyruvate => Acetate. Pyruvate + Ubiquinone + H2O <=> Acetate + Ubiquinol + CO2 (R03145, EC 1.2.5.1). Catalysed by pyruvate dehydrogenase (quinone): CXX93_04220.
* Acetyl-CoA => Malonyl-CoA. ATP + Acetyl-CoA + HCO3- <=> ADP + Orthophosphate + Malonyl-CoA (R00742, EC 6.4.1.2). Catalysed by acetyl-CoA carboxylase biotin carboxyl carrier protein: CXX93_07620; acetyl-CoA/propionyl-CoA/long-chain acyl-CoA carboxylase, biotin carboxylase, biotin carboxyl carrier protein: CXX93_15820; acetyl-CoA/propionyl-CoA carboxylase carboxyl transferase subunit: CXX93_10310.
* Acetyl-CoA => alpha-Isopropylmalate. alpha-Isopropylmalate + CoA <=> Acetyl-CoA + 3-Methyl-2-oxobutanoic acid + H2O (R01213, EC 2.3.3.13). Catalysed by 2-isopropylmalate synthase: leuA (CXX93_04335).
* Phosphoenolpyruvate => Pyruvate. Nucleoside triphosphate + Pyruvate <=> NDP + Phosphoenolpyruvate (R02320, EC 2.7.1.40). Catalysed by pyruvate kinase: pyk.
* Oxaloacetate <=> Phosphoenolpyruvate. GTP + Oxaloacetate <=> GDP + Phosphoenolpyruvate + CO2 (R00431, EC 4.1.1.32). Catalysed by phosphoenolpyruvate carboxykinase (GTP): CXX93_04145.
* Oxaloacetate <=> Phosphoenolpyruvate. ITP + Oxaloacetate <=> IDP + Phosphoenolpyruvate + CO2 (R00726, EC 4.1.1.32). Catalysed by phosphoenolpyruvate carboxykinase (GTP): CXX93_04145.
* (S)-Malate <=> Fumarate. (S)-Malate <=> Fumarate + H2O (R01082, EC 4.2.1.2). Catalysed by fumarate hydratase, class I: CXX93_16895; fumarate hydratase, class II: aspA (CXX93_16900).
* (S)-Malate <=> Oxaloacetate. (S)-Malate + FAD <=> Oxaloacetate + FADH2 (R01257, EC 1.1.5.4). Catalysed by malate dehydrogenase (quinone): CXX93_01150, mqo (CXX93_14185).
* (S)-Lactate => Acetate. (S)-Lactate + Oxygen <=> Acetate + CO2 + H2O (R00319, EC 1.13.12.4). Catalysed by lactate 2-monooxygenase: CXX93_03955.
* Acetaldehyde <=> Acetyl-CoA. Acetaldehyde + CoA + NAD+ <=> Acetyl-CoA + NADH + H+ (R00228, EC 1.2.1.10). Catalysed by acetaldehyde dehydrogenase: CXX93_11330.
* Acetaldehyde <=> Acetate. Acetaldehyde + NAD+ + H2O <=> Acetate + NADH + H+ (R00710, EC 1.2.1.3). Catalysed by aldehyde dehydrogenase (NAD+): CXX93_00355, CXX93_01615, CXX93_18570.
* Acetaldehyde <=> Acetate. Acetaldehyde + NADP+ + H2O <=> Acetate + NADPH + H+ (R00711, EC 1.2.1.-). Catalysed by aldehyde dehydrogenase: CXX93_01430.
* Ethanol <=> Acetaldehyde. Ethanol + NAD+ <=> Acetaldehyde + NADH + H+ (R00754, EC 1.1.1.1). Catalysed by S-(hydroxymethyl)glutathione dehydrogenase / alcohol dehydrogenase: CXX93_10280; alcohol dehydrogenase, propanol-preferring: CXX93_04905.
* (R)-S-Lactoylglutathione => (R)-Lactate. (R)-S-Lactoylglutathione + H2O <=> Glutathione + (R)-Lactate (R01736, EC 3.1.2.6). Catalysed by hydroxyacylglutathione hydrolase: CXX93_13180.

## Modules complete in this genome
* Phosphate acetyltransferase-acetate kinase pathway, acetyl-CoA => acetate (M00579)
* Pyruvate oxidation, pyruvate => acetyl-CoA (M00307)
